One subsystem of Oxford Tomato Core Model (nadinetoepfer/mmon-gcm), a genome-scale metabolic model of an organism or community that the file does not name: 3 reactions.

reaction | equation | compartment | EC | gene rule | PMID
CHORISMATEMUT-RXN:Chorismate mutase | Chorismate -> Prephenate | plastid | 5.4.99.5 | - | -
PREPHENATE-TRANSAMINE-RXN:glutamate-prephenate aminotransferase | L-Glutamate + Prephenate -> CPD-659 + 2-KETOGLUTARATE | plastid | 2.6.1.79 | - | -
RXN-5682:NIL | NADP + CPD-659 -> CARBON-DIOXIDE + L-Tyrosine + NADPH | plastid | 1.3.1.43 | - | -

Subsystem: tyrosine biosynthesis II